# Cardiolipin Biosynthesis CL(18:2(9Z,12Z)/16:0/14:0/18:0) (SMP0656631)

Organism: Rattus norvegicus
Category: Metabolite Pathway / Metabolic
Propagated by homology from SMP0216825

## Summary
Cardiolipin (CL) is an important component of the inner mitochondrial membrane where it constitutes about 20% of the total lipid composition. It is essential for the optimal function of numerous enzymes that are involved in mitochondrial energy metabolism (Wikipedia). Cardiolipin biosynthesis occurs mainly in the mitochondria, but there also exists an alternative synthesis route for CDP-diacylglycerol that takes place in the endoplasmic reticulum. This second route may supplement this pathway. All membrane-localized enzymes are coloured dark green in the image. First, dihydroxyacetone phosphate (or glycerone phosphate) from glycolysis is used by the cytosolic enzyme glycerol-3-phosphate dehydrogenase [NAD(+)] to synthesize sn-glycerol 3-phosphate. Second, the mitochondrial outer membrane enzyme glycerol-3-phosphate acyltransferase esterifies an acyl-group to the sn-1 position of sn-glycerol 3-phosphate to form 1-acyl-sn-glycerol 3-phosphate (lysophosphatidic acid or LPA). Third, the enzyme 1-acyl-sn-glycerol-3-phosphate acyltransferase converts LPA into phosphatidic acid (PA or 1,2-diacyl-sn-glycerol 3-phosphate) by esterifying an acyl-group to the sn-2 position of the glycerol backbone. PA is then transferred to the inner mitochondrial membrane to continue cardiolipin synthesis. Fourth, magnesium-dependent phosphatidate cytidylyltransferase catalyzes the conversion of PA into CDP-diacylglycerol. Fifth, CDP-diacylglycerol--glycerol-3-phosphate 3-phosphatidyltransferase synthesizes phosphatidylglycerophosphate (PGP). Sixth, phosphatidylglycerophosphatase and protein-tyrosine phosphatase dephosphorylates PGP to form phosphatidylglycerol (PG). Last, cardiolipin synthase catalyzes the synthesis of cardiolipin by transferring a phosphatidyl group from a second CDP-diacylglycerol to PG. It requires a divalent metal cation cofactor.

## References
PMID 15057822, PMID 22673903, PMID 15489334, PMID 15632090